Lactobacillus reuteri strain 111l (Tjmoutinho/Lactobacillus): alpha-Linolenic acid metabolism
Organism: Limosilactobacillus reuteri
3 reactions and 1 gene.
The model file names no subsystems; reactions are grouped by the subsystem or pathway that their identifiers have in BiGG, VMH, KEGG or MetaCyc, so a group may be only a fragment of its pathway.

1. rxn07680 (rxn07680_c), EC 1.1.1.211, 1.1.1.35
   NAD + 3-Hydroxy-OPC8-CoA <-> NADH + H+ + 3-Oxo-OPC8-CoA  (cytosol)
   Genes: 1598_._331_._peg_._2080

2. rxn07688 (rxn07688_c), EC 1.1.1.211, 1.1.1.35
   NAD + 3-Hydroxy-OPC4-CoA <-> NADH + H+ + 3-Oxo-OPC4-CoA  (cytosol)
   Genes: 1598_._331_._peg_._2080

3. rxn07684 (rxn07684_c), EC 1.1.1.211, 1.1.1.35
   NAD + 3-Hydroxy-OPC6-CoA <-> NADH + H+ + 3-Oxo-OPC6-CoA  (cytosol)
   Genes: 1598_._331_._peg_._2080